Ubiquinone and other terpenoid-quinone biosynthesis in Acinetobacter baumannii WC 348
Subsystem of AGORA2 Acinetobacter baumannii WC 348, a genome-scale metabolic model of Acinetobacter baumannii WC 348, version 2.01. It holds 20 reactions and 10 genes.

reaction | equation | compartment | EC | gene rule | PMID
oxidoreductase | 2-Octaprenyl-3-methyl-6-methoxy-1,4-benzoquinone + NADPH + O2 -> H2O + NADP+ + 2-Octaprenyl-3-methyl-5-hydroxy-6-methoxy-1,4-benzoquinone | cytosol | 1.14.13.- | 903919.3.2216_16.peg | -
3-demethylubiquinone-9 3-o-methyltransferase | S-Adenosyl-L-methionine + 2-Octaprenyl-3-methyl-5-hydroxy-6-methoxy-1,4-benzoquinone <-> S-Adenosyl-L-homocysteine + Ubiquinone-8 | cytosol | 2.1.1.64 | 903919.3.2327_11.peg or 903919.3.2327_11.peg | -
S-adenosylmethione:2-demthylmenaquinone methyltransferase (menaquinone 8) | 2-Demethylmenaquinone 8 + S-Adenosyl-L-methionine <-> S-Adenosyl-L-homocysteine + H+ + Menaquinone 8 | cytosol | - | 903919.3.2101.peg | -
Chorismate pyruvate lyase | chorismate -> 4-hydroxybenzoate + Pyruvate | cytosol | 4.1.3.40 | 903919.3.2800_1.peg | -
Hydroxybenzoate octaprenyltransferase | 4-hydroxybenzoate + all-trans-Octaprenyl diphosphate -> 3-Octaprenyl-4-hydroxybenzoate + Diphosphate | cytosol | 2.5.1.39 | 903919.3.2264_4.peg or 903919.3.2799_4.peg | -
Octaprenyl-hydroxybenzoate decarboxylase | 3-Octaprenyl-4-hydroxybenzoate + H+ -> 2-Octaprenylphenol + CO2 | cytosol | 4.1.1.- | 903919.3.2098_7.peg | -
2-Octaprenylphenol hydroxylase (anaerobic) | 2-Octaprenylphenol + 2 ATP + 3 H2O + NAD+ -> 2-Octaprenyl-6-hydroxyphenol + 2 ADP + 3 H+ + NADH + 2 phosphate | cytosol | - | - | -
2-octaprenyl-6-hydroxyphenol methylase | 2-Octaprenyl-6-hydroxyphenol + S-Adenosyl-L-methionine -> 2-Octaprenyl-6-methoxyphenol + S-Adenosyl-L-homocysteine + H+ | cytosol | 2.1.1.222, 2.1.1.64 | 903919.3.2327_11.peg or 903919.3.2327_11.peg | -
2-octaprenyl-6-methoxyphenol hydroxylase | 2-Octaprenyl-6-methoxyphenol + O2 -> 2-Octaprenyl-6-methoxy-1,4-benzoquinone + H2O | cytosol | 1.14.13.- | 903919.3.2215.peg | -
2-octaprenyl-6-methoxyphenol hydroxylase (anaerobic) | 2-Octaprenyl-6-methoxyphenol + 2 ATP + 3 H2O + NAD+ -> 2-Octaprenyl-6-methoxy-1,4-benzoquinol + 2 ADP + 3 H+ + NADH + 2 phosphate | cytosol | 1.14.13.- | - | -
2-Octaprenyl-6-methoxy-benzoquinol methylase | 2-Octaprenyl-6-methoxy-1,4-benzoquinol + S-Adenosyl-L-methionine -> 2-Octaprenyl-3-methyl-6-methoxy- 1,4-benzoquinol + S-Adenosyl-L-homocysteine + H+ | cytosol | 2.1.1.201 | - | -
2-Octaprenyl-3-methyl-6-methoxy-1,4-benzoquinol hydroxylase (anaerobic) | 2-Octaprenyl-3-methyl-6-methoxy- 1,4-benzoquinol + 2 ATP + 3 H2O + NAD+ -> 2-Octaprenyl-3-methyl-5-hydroxy-6-methoxy-1,4-benzoquinol + 2 ADP + 3 H+ + NADH + 2 phosphate | cytosol | 1.14.13.- | - | -
3-Dimethylubiquinonol 3-methyltransferase | 2-Octaprenyl-3-methyl-5-hydroxy-6-methoxy-1,4-benzoquinol + S-Adenosyl-L-methionine -> S-Adenosyl-L-homocysteine + H+ + Ubiquinol-8 | cytosol | 2.1.1.64 | - | -
2 succinyl 6 hydroxy 2 4 cyclohexadiene 1 carboxylate synthase | 2-Oxoglutarate + H+ + Isochorismate <-> 2-Succinyl-6-hydroxy-2,4-cyclohexadiene-1-carboxylate + CO2 + Pyruvate | cytosol | 4.2.99.20, 2.2.1.9 | - | -
O-succinylbenzoate-CoA synthase | 2-Succinyl-6-hydroxy-2,4-cyclohexadiene-1-carboxylate -> H2O + o-Succinylbenzoate | cytosol | 4.2.1.- | 903919.3.2641.peg | -
o-succinylbenzoate-CoA ligase | ATP + CoA + o-Succinylbenzoate -> AMP + Diphosphate + O-Succinylbenzoyl-CoA | cytosol | 6.2.1.26 | - | -
naphthoate synthase | O-Succinylbenzoyl-CoA -> CoA + 1,4-Dihydroxy-2-naphthoate | cytosol | 4.1.3.36 | - | -
1,4-dihydroxy-2-naphthoate octaprenyltransferase | 1,4-Dihydroxy-2-naphthoate + H+ + all-trans-Octaprenyl diphosphate -> 2-Demethylmenaquinol 8 + CO2 + Diphosphate | cytosol | 2.5.1.74 | - | -
S-adenosylmethione:2-demthylmenaquinole methyltransferase (menaquinone 8) | 2-Demethylmenaquinol 8 + S-Adenosyl-L-methionine -> S-Adenosyl-L-homocysteine + H+ + Menaquinol 8 | cytosol | 2.1.1.163 | - | -
isochorismate synthase | chorismate <-> Isochorismate | cytosol | 5.4.99.6 | 903919.3.2820.peg | -

Genes: 903919.3.2216_16.peg, 903919.3.2215.peg, 903919.3.2101.peg, 903919.3.2800_1.peg, 903919.3.2327_11.peg, 903919.3.2264_4.peg, 903919.3.2799_4.peg, 903919.3.2820.peg, 903919.3.2098_7.peg, 903919.3.2641.peg